One subsystem of 1637511.0 (lanl/friendlyNets), a genome-scale metabolic model of Bacteroides sp. N54.MGS-20: 15 reactions and 20 genes.
The model file names no subsystems; reactions are grouped by the subsystem or pathway that their identifiers have in BiGG, VMH, KEGG or MetaCyc, so a group may be only a fragment of its pathway.

1. acetyl-CoA:L-serine O-acetyltransferase, EC 2.3.1.30
   Acetyl-CoA + L-Serine -> CoA + O-Acetyl-L-serine  (cytosol)
   Genes: WP_122142716.1 or WP_005779645.1

2. O3-acetyl-L-serine:hydrogen-sulfide 2-amino-2-carboxyethyltransferase, EC 2.5.1.47, 2.5.1.65
   H2S + O-Acetyl-L-serine -> Acetate + L-Cysteine  (cytosol)
   Genes: WP_122143650.1 or WP_032531534.1

3. L-Cysteine:2-oxoglutarate aminotransferase, EC 2.6.1.1, 2.6.1.3
   2-Oxoglutarate + L-Cysteine <-> Mercaptopyruvate + L-Glutamate  (cytosol)
   Genes: WP_122142731.1 or WP_005823072.1 or WP_122142273.1

4. O-Succinyl-L-homoserine succinate-lyase (adding cysteine), EC 2.5.1.48, 4.2.99.9
   L-Cysteine + O-Succinyl-L-homoserine <-> (2R)-2-azaniumyl-4-{[(2R)-2-azaniumyl-2-carboxylatoethyl]sulfanyl}butanoate + Succinate + H+  (cytosol)
   Genes: WP_022012381.1 or WP_122143130.1 or WP_122143056.1

5. Methylthioadenosine methylthioribohydrolase, EC 3.2.2.16, 3.2.2.9
   5-Methylthioadenosine + H2O <-> Adenine + 5-Methylthio-D-ribose  (cytosol)
   Genes: WP_005808116.1 and WP_005808116.1

6. S-Adenosyl-L-homocysteine homocysteinylribohydrolase, EC 3.2.2.9
   H2O + S-Adenosyl-homocysteine <-> S-Ribosylhomocysteine + Adenine  (cytosol)
   Genes: WP_005808116.1

7. O-acetyl-L-homoserine:hydrogen sulfide S-(3-amino-3-carboxypropyl)transferase, EC 2.5.1.49, 4.2.99.10
   H2S + O-Acetyl-L-homoserine -> Acetate + Homocysteine  (cytosol)
   Genes: WP_022012381.1 or WP_122143130.1 or WP_122143056.1

8. 5-Methyltetrahydrofolate:L-homocysteine S-methyltransferase, EC 2.1.1.13
   Homocysteine + 5-Methyltetrahydrofolate <-> L-Methionine + Tetrahydrofolate  (cytosol)
   Genes: WP_022011978.1 or WP_122141760.1 or WP_122141819.1 or WP_122141786.1

9. ATP:L-methionine S-adenosyltransferase, EC 2.5.1.6
   L-Methionine + H2O + ATP -> Phosphate + PPi + S-Adenosyl-L-methionine + H+  (cytosol)
   Genes: WP_022012690.1

10. S-adenosyl-L-methionine:premithramycin-A3' C-methyltransferase, EC 2.1.1.-
   S-Adenosyl-L-methionine -> S-Adenosyl-homocysteine + H+  (cytosol)

11. S-Adenosyl-L-homocysteine hydrolase, EC 3.3.1.1
   H2O + S-Adenosyl-homocysteine <-> Homocysteine + Adenosine  (cytosol)
   Genes: WP_005781763.1

12. L-methionine:oxidized-thioredoxin S-oxidoreductase, EC 1.8.4.13, 1.8.4.14
   H2O + L-Methionine + trdox <-> L-Methionine S-oxide + trdrd  (cytosol)
   Genes: WP_005776577.1 or WP_122142545.1

13. O-acetyl-L-homoserine acetate-lyase (L-homocysteine forming)
   O-Acetyl-L-homoserine + H2S2O3 + trdrd -> Acetate + H+ + Sulfite + Homocysteine + trdox  (cytosol)
   Genes: WP_022012381.1 or WP_122143130.1 or WP_122143056.1

14. Succinyl-CoA:L-homoserine O-succinyltransferase, EC 2.3.1.46
   Succinyl-CoA + L-Homoserine -> CoA + O-Succinyl-L-homoserine  (cytosol)
   Genes: WP_005810659.1

15. O4-succinyl-L-homoserine:hydrogen sulfide S-(3-amino-3-carboxypropyl)transferase, EC 2.5.1.-, 2.5.1.48
   O-Succinyl-L-homoserine + H2S -> Homocysteine + Succinate  (cytosol)
   Genes: WP_022012381.1 or WP_122143130.1 or WP_122143056.1

Subsystem: Cysteine and methionine metabolism